PheH2_transposed_filled_constrained (YahyaFarooqi/AntiGEM): genome-scale metabolic model of Bacillus subtilis subsp. subtilis str. 168
File PheH2_transposed_filled_constrained.xml in the GitHub repository YahyaFarooqi/AntiGEM.

The model has 356 reactions, 360 metabolites and 359 genes. Metabolites by compartment: cytosol 340, extracellular space 20.
The model file names no subsystems; reactions are grouped by the subsystem or pathway that their identifiers have in BiGG, VMH, KEGG or MetaCyc, so a group may be only a fragment of its pathway.

Subsystems (reactions, genes):
- Nucleotide Salvage Pathway: 30, 20
- Lipids: 28, 21
- Cofactor and Prosthetic Group Biosynthesis: 24, 24
- Membrane Lipid Metabolism: 17, 10
- Cell Envelope Biosynthesis: 17, 18
- Exchange and demand reactions: 16, 0
- Valine, leucine, and isoleucine metabolism: 16, 16
- Purine and Pyrimidine Biosynthesis: 16, 15
- Tyrosine, Tryptophan, and Phenylalanine Metabolism: 12, 13
- Arginine and proline metabolism: 11, 16
- Amino acids and related molecules: 11, 12
- Transport: 10, 13
- Transport, extracellular: 9, 15
- Threonine and Lysine Metabolism: 9, 11
- Cell wall: 9, 13
- Glycolysis / Gluconeogenesis: 8, 12
- Citric Acid Cycle: 8, 14
- Pentose phosphate pathway: 8, 6
- Folate Metabolism: 7, 9
- Glycine and Serine Metabolism: 7, 8
- Fatty acid synthesis: 7, 9
- Histidine metabolism: 6, 6
- Methionine Metabolism: 6, 6
- Fatty Acid Degradation: 5, 9
- Nucleotides and nucleic acids: 5, 7
- Alternate Carbon Metabolism: 5, 4
- Alanine and Aspartate Metabolism: 4, 6
- Membrane bioenergetics: 3, 10
- Valine, leucine and isoleucine degradation: 3, 4
- Coenzymes and prosthetic groups: 2, 2
- Biomass and maintenance functions: 2, 0
- Oxidative Phosphorylation: 2, 12
- Nucleotide Metabolism: 2, 2
- Purine metabolism: 2, 2
- Terpenoid backbone biosynthesis: 2, 0
- Teichoic acid biosynthesis: 2, 3
- Glyoxylate and dicarboxylate metabolism: 2, 4
- Anaplerotic Reactions: 2, 2
- Ubiquinone and other terpenoid-quinone biosynthesis: 1, 1
- Methane metabolism: 1, 4
- Fructose and mannose metabolism: 1, 2
- Carbohydrate Metabolism: 1, 1
- Sulfur metabolism: 1, 1
- Alternate Carbon, Butanediol Metabolism: 1, 7
- Purine metabolism (De novo): 1, 2
- Glycerolipid metabolism: 1, 2
- ROS Detoxification: 1, 3
- Cholesterol metabolism: 1, 0
- Folate biosynthesis: 1, 1
- Butanoate metabolism: 1, 0
- Glycerophospholipid metabolism: 1, 1
- Glutamate metabolism: 1, 1
- Pyrimidine metabolism: 1, 1
- Pyruvate metabolism: 1, 1
- Nucleotides: 1, 1
- Carbohydrates and related molecules: 1, 3
- Photorespiration/Glyoxylate Degredation: 1, 2
- Phosphate and sulfur: 1, 2
- Aminosugars metabolism: 1, 2

Biomass reaction B subtilis biomass  demand: 0.000367 10-Formyltetrahydrofolate + 0.266902 L-Alanine + 0.00467 AMP + 0.193021 L-Arginine + 0.147987 L-Asparagine + 0.148014 L-Aspartate + 105.053 ATP + 0.003205 Calcium + 5e-06 Cardiolipin B subtilis + 0.000251 CDP + 0.001042 CMP + 0.038902 CTP + 0.05699 L-Cysteine + 0.00011 Diglucosyl 1 2 diacylglycerol + 0.022982 DATP + 0.01738 DCTP + 0.017398 DGTP + 0.022899 DTTP + 0.00345 Iron (Fe3+) + 0.00018 GDP + 0.260335 L-Glutamine + 0.260378 L-Glutamate + 0.408288 Glycine + 0.000503 GMP + 0.003624 Glycerol teichoic acid n45 unlinked unsubstituted + 0.002347 Glycerol teichoic acid n45 unlinked D ala substituted + 0.001819 Glycerol teichoic acid n45 unlinked glucose substituted + 0.062667 GTP + 105 H2O + 0.081739 L-Histidine + 0.269905 L-Isoleucine + 0.706312 Potassium + 0.346445 L-Leucine + 7e-06 Lipoteichoic acid n24 linked glucose substituted + 6e-06 Lipoteichoic acid n24 linked N acetyl D glucosamine + 1.8e-05 Lipoteichoic acid n24 linked D alanine substituted + 1.5e-05 Lipoteichoic acid n24 linked unsubstituted + 0.323093 L-Lysine + 2.2e-05 Lysylphophatidylglycerol + 8.6e-05 Monoglucosyl 1 2 diacylglycerol + 0.113326 L-Methionine + 0.101714 Magnesium + 0.000266 Menaquinol 7 + 0.016164 Nicotinamide adenine dinucleotide + 0.000934 Nicotinamide adenine dinucleotide phosphate + 0.000216 Nicotinamide adenine dinucleotide phosphate - reduced + 0.101817 Peptidoglycan subunit of Bacillus subtilis + 0.000176 Phosphatidylglycerol B subtils + 0.175939 L-Phenylalanine + 0.000918 Diphosphate + 0.160642 L-Proline + 0.00056 Phosphatidylethanolamine B subtilis + 0.216213 L-Serine + 6.6e-05 Triglucosyl 1 2 diacylglycerol + 0.003112 Minor teichoic acid acetylgalactosamine glucose phosphate n30 + 0.186317 L-Threonine + 0.054336 L-Tryptophan + 0.110824 L-Tyrosine + 0.041501 UTP + 0.306734 L-Valine => 104.997 ADP + 105 H+ + 104.986 Phosphate